One subsystem of AGORA2 Escherichia coli KTE163, a genome-scale metabolic model of Escherichia coli KTE163, version 2.01: 34 reactions and 39 genes.

- 3-hydroxycinnamic acid + H+ + NADH + O2 → 2,3-dihydroxicinnamic acid + H2O + NAD+ in the cytosol. 3-hydroxycinnamate hydroxylase (EC 1.14.13.-), encoded by WKG_RS21535.
- 2,3-dihydroxicinnamic acid + O2 → H+ + 2-hydroxy-6-ketononatrienedioate in the cytosol. 2,3-dihydroxycinnamate 1,2-dioxygenase (EC 1.13.11.16), encoded by WKG_RS21530.
- H2O + 2-hydroxy-6-ketononatrienedioate → Fumarate + H+ + 2-Oxopent-4-enoate in the cytosol. 2-hydroxy-6-ketononotrienedioate hydrolase (EC 3.7.1.14), encoded by WKG_RS21525.
- H2O + 2-Oxopent-4-enoate → 4-Hydroxy-2-oxopentanoate in the cytosol. 2-oxopent-4-enoate hydratase (EC 4.2.1.80), encoded by WP_000160734.1 or WKG_RS21520.
- 4-Hydroxy-2-oxopentanoate → Acetaldehyde + Pyruvate in the cytosol. 4-hydroxy-2-oxopentanoate aldolase (EC 4.1.3.39), encoded by (WP_001013499.1 or WKG_RS21510) or (WP_001013499.1 or WKG_RS21510).
- 3-(3-hydroxy-phenyl)propionate + H+ + NADH + O2 → 3-(2,3-Dihydroxyphenyl)propanoate + H2O + NAD+ in the cytosol. 3-(3-hydroxy-phenyl)propionate hydroxylase (EC 1.14.13.-), encoded by WKG_RS21535.
- 3-(2,3-Dihydroxyphenyl)propanoate + O2 → H+ + 2-Hydroxy-6-oxonona-2,4-diene-1,9-dioate in the cytosol. 2,3-dihydroxypheylpropionate 1,2-dioxygenase (EC 1.13.11.16), encoded by WKG_RS21530.
- H2O + 2-Hydroxy-6-oxonona-2,4-diene-1,9-dioate → H+ + 2-Oxopent-4-enoate + Succinate in the cytosol. 2-hydroxy-6-ketonona-2,4-dienedioic acid hydrolase (EC 3.7.1.-), encoded by WKG_RS21525.
- trans-Cinnamate + H+ + NADH + O2 → cis-3-(3-carboxyethenyl)-3,5-cyclohexadiene-1,2-diol + NAD+ in the cytosol. Cinnamate dioxygenase (EC 1.14.12.19, 1.14.12.-), encoded by WKG_RS09505 or WKG_RS09500.
- cis-3-(3-carboxyethenyl)-3,5-cyclohexadiene-1,2-diol + NAD+ → 2,3-dihydroxicinnamic acid + H+ + NADH in the cytosol. 2,3-dihydroxycinnamate dehydrogenase (EC 1.3.1.87), encoded by WKG_RS09490.
- D-Erythrose 4-phosphate + H2O + Phosphoenolpyruvate → 2-Dehydro-3-deoxy-D-arabino-heptonate 7-phosphate + phosphate in the cytosol. 3-deoxy-D-arabino-heptulosonate 7-phosphate synthetase (EC 4.1.2.15), encoded by unknown gene and (WKG_RS19090 or WKG_RS21235 or WKG_RS13700 or WKG_RS09210) and unknown gene.
- 2-Dehydro-3-deoxy-D-arabino-heptonate 7-phosphate → 3-Dehydroquinate + phosphate in the cytosol. 3-dehydroquinate synthase (EC 4.2.3.4), encoded by WP_000439850.1 or WKG_RS05270.
- 3-Dehydroquinate → 3-Dehydroshikimate + H2O in the cytosol. 3-dehydroquinate dehydratase, irreversible (EC 4.2.1.10), encoded by WKG_RS13755.
- 3-Dehydroshikimate + H+ + NADPH ⇌ NADP+ + Shikimate in the cytosol. shikimate dehydrogenase (EC 1.1.1.25), encoded by WKG_RS05810 or WKG_RS13760 or WP_000451239.1 or WP_000383469.1.
- NAD+ + Shikimate ⇌ 3-Dehydroshikimate + H+ + NADH in the cytosol. shikimate:NAD+ 3-oxidoreductase, encoded by WP_000383469.1.
- ATP + Shikimate → ADP + H+ + Shikimate 5-phosphate in the cytosol. shikimate kinase (EC 2.7.1.71), encoded by 1169396.3.3772_1.peg.
- Phosphoenolpyruvate + Shikimate 5-phosphate ⇌ 5-O-(1-Carboxyvinyl)-3-phosphoshikimate + phosphate in the cytosol. 3-phosphoshikimate 1-carboxyvinyltransferase (EC 2.5.1.19), encoded by 1169396.3.1031_6.peg.
- 5-O-(1-Carboxyvinyl)-3-phosphoshikimate → chorismate + phosphate in the cytosol. chorismate synthase (EC 4.2.3.5), encoded by 1169396.3.2687_9.peg.
- chorismate → Prephenate in the cytosol. chorismate mutase (EC 5.4.99.5), encoded by 1169396.3.2937_10_13.peg or 1169396.3.2938_10_23.peg.
- L-Arogenate + 2-Oxoglutarate ⇌ L-glutamate + Prephenate in the cytosol. L-arogenate aminotransferase, encoded by WKG_RS06770 or WP_001297164.1.
- 2 L-dopa + 2 2-Oxoglutarate ⇌ 2 3-(4-hydroxyphenyl)pyruvate + 2 L-glutamate + O2 in the cytosol. 3,4-Dihydroxy-L-phenylalanine:2-oxoglutarate aminotransferase, encoded by WP_000057147.1.
- 2-Oxoglutarate + L-phenylalanine ⇌ L-glutamate + keto-phenylpyruvate in the cytosol. Phenylalanine Transaminase (EC 2.6.1.1, 2.6.1.42, 2.6.1.5, 2.6.1.57, 2.6.1.58, 2.6.1.9), encoded by 1169396.3.1051_21.peg or 1169396.3.2367_20.peg or 1169396.3.4488_16.peg or 1169396.3.4797_21.peg.
- L-Arogenate + Oxaloacetate ⇌ L-aspartate + Prephenate in the cytosol. L-arogenate:2-oxoglutarate aminotransferase (EC 2.6.1.57), encoded by 1169396.3.1051_21.peg or 1169396.3.2367_20.peg or 1169396.3.4488_16.peg or 1169396.3.4797_21.peg.
- H+ + Prephenate → CO2 + H2O + keto-phenylpyruvate in the cytosol. prephenate dehydratase (EC 4.2.1.51), encoded by 1169396.3.2937_10_13.peg.
- NADP+ + Quinate ⇌ 3-Dehydroquinate + H+ + NADPH in the cytosol. L-quinate:NADP+ 3-oxidoreductase, encoded by WP_000383469.1.
- NAD+ + Quinate ⇌ 3-Dehydroquinate + H+ + NADH in the cytosol. Quinate:NAD+ 5-oxidoreductase, encoded by WP_000383469.1.
- H+ + Melilotate + NADH + O2 → 3-(2,3-Dihydroxyphenyl)propanoate + H2O + NAD+ in the cytosol. Melilotate 3-monooxygenase (EC 1.14.13.4), encoded by WKG_RS21535.
- H+ + L-phenylalanine → CO2 + 2-phenylethanamine in the cytosol. L-Phenylalanine Carboxy-Lyase (EC 4.1.1.28, 4.1.1.53), encoded by WP_001005579.1 or WKG_RS02380.
- H+ + NADH + O2 + Phenylpropanoate → cis-3-(3-carboxyethyl)-3,5-cyclohexadiene-1,2-diol + NAD+ in the cytosol. Phenylpropanoate Dioxygenase (EC 1.14.12.19), encoded by WKG_RS09505 or WKG_RS09500 or (WKG_RS09495 and WKG_RS09485).
- cis-3-(3-carboxyethyl)-3,5-cyclohexadiene-1,2-diol + NAD+ → 3-(2,3-Dihydroxyphenyl)propanoate + H+ + NADH in the cytosol. 2,3-dihydroxyphenylpropionate dehydrogenase (EC 1.3.1.87), encoded by WKG_RS09490.
- H2O + NAD+ + phenylacetaldehyde → 2 H+ + NADH + phenylacetate in the cytosol. Phenylacetaldehyde:NAD+ Oxidoreductase Phenylalanine Metabolism Styrene Degradation (EC 1.2.1.5), encoded by WKG_RS15855.
- ATP + CoA + phenylacetate → AMP + phenylacetyl-CoA(4-) + Diphosphate in the cytosol. Phenylacetate Coenzyme A Ligase (EC 6.2.1.30), encoded by WKG_RS15790.
- H2O + O2 + phenylacetyl-CoA(4-) → cis-dihydrodiol derivative of phenylacetyl-CoA in the cytosol. predicted multicomponent oxygenase/reductase subunit for phenylacetic acid degradation (EC 1.14.13.149), no gene assigned.
- CoA + cis-dihydrodiol derivative of phenylacetyl-CoA + H2O → Acetyl-CoA + 3-hydroxyadipyl-CoA in the cytosol. Beta-ketoadipyl-CoA thiolase (EC 2.3.1.16), no gene assigned.

Subsystem: Phenylalanine metabolism